A KEGG organism pathway
Organism: Bacillus thuringiensis BMB171 (Prokaryotes > Bacteria > Bacilli > Bacillus)
The steps and any description are KEGG's general ones. This genome's genes are matched to them by orthology.

## Reactions
  Penicillin => 6-Aminopenicillanate. Penicillin + H2O <=> Carboxylate + 6-Aminopenicillanate (R02170, EC 3.5.1.11). Catalysed by penicillin G amidase: BMB171_C2926; penicillin V amidase: BMB171_C0890.
  Penicillin => Penicilloic acid. Penicillin + H2O <=> Penicilloic acid (R06363, EC 3.5.2.6). Catalysed by beta-lactamase class A: bla1 (BMB171_C2234).

The pathway described above: Penicillin and cephalosporin biosynthesis - Bacillus thuringiensis BMB171
KEGG pathway btb00311
Class: Metabolism > Biosynthesis of other secondary metabolites

Penicillins (Penams) and cephalosporins (cephems) are beta-lactam antibiotics containing 6-aminopenicillanate (6-APA) and 7-aminocephalosporanate (7-ACA) nuclei, respectively. 6-APA and 7-ACA are key intermediates for a variety of semisynthetic penicillin and cephalosporin derivatives. Penicillins are produced only by fungi, while cephalosporins (including cephamycins) are produced by fungi and bacteria. Both antibiotics are synthesized from L-2-aminoadipate, L-cysteine and L-valine through a common pathway. It starts with the condensation of these three amino acids by the non-ribosomal peptide synthetase to form the tripeptide delta-(L-2-aminoadipyl)-L-cysteinyl-D-valine (ACV). The linear ACV tripeptide is then converted to bicyclic isopenicillin N by isopenicillin N synthase, in which the beta-lactam ring is formed. Isopenicillin N is the branch point of penicillin and cephalosporin pathways.
